Porphyrin and chlorophyll metabolism in Xanthomonas oryzae pv. oryzae (strain KACC10331 / KXO85)
Subsystem of Path2Models BMID000000141611, a genome-scale metabolic model of Xanthomonas oryzae pv. oryzae (strain KACC10331 / KXO85). It holds 30 reactions and 22 genes.
The model assigns no subsystems; reactions are grouped by the KEGG pathway of their KEGG reaction, so a group may be only a fragment of its pathway. Arrows are two-way because the pipeline did not curate directions.

- H2O + heme b + Farnesyl diphosphate <=> diphosphate(3-) + ferroheme o in the intracellular. protoheme IX farnesyltransferase (EC 2.5.1.-), encoded by XOO4132.
- ferroheme o <=> heme a in the intracellular. R07412, encoded by XOO4133.
- ATP + L-glutamate + tRNA(Glu) <=> diphosphate(3-) + AMP + L-glutamyl-tRNA(Glu) in the intracellular. L-glutamate:tRNA(Glu) ligase (AMP-forming) (EC 6.1.1.17, 6.1.1.24), encoded by XOO1504.
- H(+) + NADPH + L-glutamyl-tRNA(Glu) <=> (S)-4-amino-5-oxopentanoic acid zwitterion + NADP(+) + tRNA(Glu) in the intracellular. L-glutamate-semialdehyde: NADP+ oxidoreductase(L-glutamyl-tRNA(Glu)-forming) (EC 1.2.1.70), encoded by XOO3607.
- 5-aminolevulinate <=> (S)-4-amino-5-oxopentanoic acid zwitterion in the intracellular. (S)-4-Amino-5-oxopentanoate 4,5-aminomutase (EC 5.4.3.8), encoded by XOO1232.
- H2O + NADP(+) + 131-hydroxy-magnesium-protoporphyrin IX 13-monomethyl ester <=> H(+) + dioxygen + NADPH + magnesium-protoporphyrin IX 13-monomethyl ester in the intracellular. magnesium-protoporphyrin-IX 13-monomethyl ester,NADPH:oxygen oxidoreductase (hydroxylating) (EC 1.14.13.81), encoded by XOO2983.
- H2O + an oxidized electron acceptor + magnesium-protoporphyrin IX 13-monomethyl ester <=> AH2 + 131-hydroxy-magnesium-protoporphyrin IX 13-monomethyl ester in the intracellular. R06268, encoded by XOO2983.
- AH2 + divinyl protochlorophyllide a <=> an oxidized electron acceptor + 131-oxo-magnesium-protoporphyrin IX 13-monomethyl ester in the intracellular. R06270, encoded by XOO2983.
- AH2 + 131-oxo-magnesium-protoporphyrin IX 13-monomethyl ester <=> an oxidized electron acceptor + 131-hydroxy-magnesium-protoporphyrin IX 13-monomethyl ester in the intracellular. R06269, encoded by XOO2983.
- 2 H2O + NADP(+) + 131-oxo-magnesium-protoporphyrin IX 13-monomethyl ester <=> H(+) + dioxygen + NADPH + 131-hydroxy-magnesium-protoporphyrin IX 13-monomethyl ester in the intracellular. magnesium-protoporphyrin-IX 13-monomethyl ester,NADPH:oxygen oxidoreductase (hydroxylating) (EC 1.14.13.81), encoded by XOO2983.
- 2 H(+) + dioxygen + coproporphyrinogen III(4-) <=> 2 CO(2) + 2 H2O + protoporphyrinogen(2-) in the intracellular. Coproporphyrinogen:oxygen oxidoreductase(decarboxylating) (EC 1.3.3.3), encoded by XOO4239 or XOO1140.
- 2 CO(2) + 2 5'-deoxyadenosine + protoporphyrinogen(2-) + 2 L-methionine zwitterion <=> 2 S-adenosyl-L-methionine + coproporphyrinogen III(4-) in the intracellular. coproporphyrinogen-III:S-adenosyl-L-methionine oxidoreductase(decarboxylating) (EC 1.3.99.22), encoded by XOO1140 or XOO4239.
- H(+) + 2 S-adenosyl-L-homocysteine + dihydrosirohydrochlorin <=> 2 S-adenosyl-L-methionine + uroporphyrinogen III(8-) in the intracellular. S-adenosyl-L-methionine:uroporphyrin-III C-methyltransferase (EC 2.1.1.107), encoded by XOO3408 or XOO4087.
- 4 H(+) + uroporphyrinogen III(8-) <=> 4 CO(2) + coproporphyrinogen III(4-) in the intracellular. Uroporphyrinogen-III carboxy-lyase (EC 4.1.1.37), encoded by XOO1242.
- 4 H(+) + uroporphyrinogen I <=> 4 CO(2) + coproporphyrinogen I in the intracellular. Uroporphyrinogen I carboxy-lyase (EC 4.1.1.37), encoded by XOO1242.
- H2O + uroporphyrinogen III(8-) <=> preuroporphyrinogen(8-) in the intracellular. Hydroxymethylbilane hydro-lyase(cyclizing) (EC 4.2.1.75), encoded by XOO4088.
- H2O + 4 porphobilinogen(1-) <=> 4 NH4(+) + preuroporphyrinogen(8-) in the intracellular. porphobilinogen:(4-[2-carboxyethyl]-3-[carboxymethyl]pyrrol-2-yl)methyltransferase (hydrolysing) (EC 2.5.1.61, 4.2.1.24, 4.3.1.8), encoded by XOO4007.
- 2 H2O + NADP(+) + divinyl protochlorophyllide a <=> H(+) + dioxygen + NADPH + 131-oxo-magnesium-protoporphyrin IX 13-monomethyl ester in the intracellular. magnesium-protoporphyrin-IX 13-monomethyl ester,NADPH:oxygen oxidoreductase (hydroxylating) (EC 1.14.13.81), encoded by XOO2983.
- H(+) + GTP + adenosylcobinamide phosphate(1-) <=> diphosphate(3-) + adenosylcobinamide-GDP in the intracellular. R05222 (EC 2.7.7.62), encoded by XOO1350.
- H(+) + GMP(3-) + adenosylcobalamin <=> adenosylcobinamide-GDP + alpha-ribazole in the intracellular. R05223 (EC 2.7.8.26), encoded by XOO1353.
- alpha-ribazole + phosphate <=> alpha-ribazole 5'-phosphate(2-) + H2O in the intracellular. R04594 (EC 3.1.3.73), encoded by XOO1352.
- H(+) + alpha-ribazole 5'-phosphate(2-) + nicotinate <=> 5,6-dimethylbenzimidazole + nicotinate beta-D-ribonucleotide in the intracellular. Nicotinate-nucleotide:dimethylbenzimidazole phospho-D-ribosyltransferase (EC 2.4.2.21), encoded by XOO1351.
- 2 H(+) + heme b <=> Fe(2+) + Protoporphyrin in the intracellular. protoheme ferro-lyase (protoporphyrin-forming) (EC 4.99.1.1), encoded by XOO4410.
- H(+) + 2 H(+) + siroheme <=> Fe(2+) + sirohydrochlorin in the intracellular. S-Adenosyl-L-methionine:uroporphyrin-III C-methyltransferase (EC 4.99.1.4), encoded by XOO3102 or XOO3408.
- H(+) + NADH(2-) + sirohydrochlorin <=> NAD(+) + dihydrosirohydrochlorin in the intracellular. S-Adenosyl-L-methionine:uroporphyrin-III C-methyltransferase (EC 1.3.1.76, 2.1.1.107), encoded by XOO3102 or XOO3408.
- H(+) + 2 H2O + porphobilinogen(1-) <=> 2 5-aminolevulinate in the intracellular. 5-aminolevulinate hydro-lyase (adding 5-aminolevulinate and cyclizing; porphobilinogen-forming) (EC 4.2.1.24), encoded by XOO0402.
- H(+) + ATP + Cob(I)yrinate a,c diamide <=> adenosylcob(III)yrinate a,c-diamide + triphosphate(4-) in the intracellular. ATP:cob(I)yrinic acid-a,c-diamide Cobeta-adenosyltransferase (EC 2.5.1.17), encoded by XOO1349 or XOO3743.
- H(+) + cob(I)inamide + ATP <=> triphosphate(4-) + adenosylcobinamide in the intracellular. ATP:cobinamide Cobeta-adenosyltransferase (EC 2.5.1.17), encoded by XOO1349 or XOO3743.
- H(+) + ADP + adenosylcobinamide phosphate(1-) <=> ATP + adenosylcobinamide in the intracellular. R05221 (EC 2.7.1.156), encoded by XOO1350.
- H(+) + GTP + adenosylcobinamide <=> H(+) + GDP(2-) + adenosylcobinamide phosphate(1-) in the intracellular. R06558 (EC 2.7.1.156), encoded by XOO1350.

Genes: XOO1140, XOO4239, XOO2983, XOO4132, XOO4410, XOO1242, XOO4088, XOO3408, XOO4087, XOO4007, XOO0402, XOO1232, XOO3607, XOO1504, XOO3102, XOO1349, XOO3743, XOO1350, XOO1353, XOO1352, XOO1351, XOO4133